A KEGG organism pathway
Organism: Planococcus sp. MB-3u-03 (Prokaryotes > Bacteria > Bacilli > Planococcus)
Derived from the reference map by orthology, which does not show that the pathway is active here.

[Genes]
  CW734_08195: endonuclease MutS2 [K07456]
  pcrA (CW734_06085): DNA helicase PcrA [K03657; EC 5.6.2.4]
  CW734_09230: exodeoxyribonuclease VII large subunit [K03601; EC 3.1.11.6]
  xseB (CW734_09235): exodeoxyribonuclease VII small subunit [K03602; EC 3.1.11.6]
  recJ (CW734_08640): single-stranded-DNA-specific exonuclease RecJ [K07462; EC 3.1.-.-]
  CW734_18015: single-stranded DNA-binding protein [K03111]
  CW734_14180: Single-stranded DNA-binding protein 1 [K03111]
  CW734_00305: single-stranded DNA-binding protein [K03111]
  polC (CW734_11205): PolC-type DNA polymerase III [K03763; EC 2.7.7.7]
  dnaN (CW734_00140): DNA polymerase III subunit beta [K02338; EC 2.7.7.7]
  CW734_01185: DNA polymerase III subunit beta [K02338; EC 2.7.7.7]
  CW734_01295: DNA polymerase III subunit gamma/tau [K02343; EC 2.7.7.7]
  holB (CW734_01350): DNA polymerase III subunit delta' [K02341; EC 2.7.7.7]
  CW734_12470: DNA polymerase III subunit epsilon [K02342; EC 2.7.7.7]
  ligA (CW734_06090): DNA ligase [K01972; EC 6.5.1.2]
  CW734_00885: DNA methyltransferase [K06223; EC 2.1.1.72]

The pathway described above: Mismatch repair - Planococcus sp. MB-3u-03
KEGG pathway plx03430
Class: Genetic Information Processing > Replication and repair
